Reactions with no subsystem in Kocuria flava (part 1 of 2)
Subsystem of KBase model GCF_001482365.1, a genome-scale metabolic model of Kocuria flava. It holds 197 reactions and 192 genes.

- ATP + CoA + fa6 => PPi + AMP + fa6coa in the cytosol. FACOAL160(ISO) (EC 6.2.1.3), encoded by AS188_RS04285 and AS188_RS02960 and AS188_RS05250 and AS188_RS08890 and AS188_RS08645 and AS188_RS02550 and AS188_RS03865 and AS188_RS00055 and AS188_RS04360 and AS188_RS03860.
- fa6coa + 1-isohexadecanoyl-sn-glycerol 3-phosphate => CoA + H+ + 1,2-diisohexadecanoyl-sn-glycerol 3-phosphate in the cytosol. isohexadecanoyl-1-acylglycerol-3-phosphate O-acyltransferase (EC 2.3.1.51), encoded by AS188_RS08905 and AS188_RS06425 and AS188_RS12395 and AS188_RS05190.
- CTP + 1,2-diisohexadecanoyl-sn-glycerol 3-phosphate <=> PPi + H+ + CDP-1,2-diisohexadecanoylglycerol in the cytosol. isohexadecanoyl-phosphatidate cytidylyltransferase (EC 2.7.7.41), encoded by AS188_RS08275.
- Glycerol-3-phosphate + CDP-1,2-diisohexadecanoylglycerol <=> CMP + Diisohexadecanoylphosphatidylglycerophosphate in the cytosol. isohexadecanoyl-CDPdiacylglycerol:sn-glycerol-3-phosphate 3-phosphatidyltransferase (EC 2.7.8.5), encoded by AS188_RS08445 and AS188_RS15325.
- CoA + 2 H+ + 14-methyl-pentadecanoyl-ACP <=> fa6coa + ACP in the cytosol. 14-methyl-pentadecanoyl-ACP:[acyl-carrier-protein] transferase (EC 2.3.1.0), encoded by AS188_RS12145.
- CoA + Myristoyl-ACP <=> Myristoyl-CoA + ACP in the cytosol. [Acyl-carrier-protein] acetyltransferase, encoded by AS188_RS12145.
- H+ + Myristoyl-CoA + 1-tetradecanoyl-sn-glycerol 3-phosphate => CoA + 1,2-ditetradecanoyl-sn-glycerol 3-phosphate in the cytosol. myristoyl-1-acylglycerol-3-phosphate O-acyltransferase (EC 2.3.1.51), encoded by AS188_RS08905 and AS188_RS06425 and AS188_RS12395 and AS188_RS05190.
- CoA + H+ + Octodecanoyl-ACP <=> strcoa + ACP in the cytosol. stearyl-ACP:[acyl-carrier-protein] transferase (EC 2.3.1.3), encoded by AS188_RS12145.
- H+ + strcoa + 1-octadecanoyl-sn-glycerol 3-phosphate => CoA + 1,2-dioctadecanoyl-sn-glycerol 3-phosphate in the cytosol. stearoyl-1-acylglycerol-3-phosphate O-acyltransferase (EC 2.3.1.51), encoded by AS188_RS08905 and AS188_RS06425 and AS188_RS12395 and AS188_RS05190.
- CoA + 2 H+ + 13-methyl-tetra-decanoyl-ACP <=> fa3coa + ACP in the cytosol. 13-methyl-tetra-decanoyl-ACP:[acyl-carrier-protein] transferase (EC 2.3.1.0), encoded by AS188_RS12145.
- fa3coa + 1-isopentadecanoyl-sn-glycerol 3-phosphate => CoA + H+ + 1,2-diisopentadecanoyl-sn-glycerol 3-phosphate in the cytosol. isopentadecanoyl-1-acylglycerol-3-phosphate O-acyltransferase (EC 2.3.1.51), encoded by AS188_RS08905 and AS188_RS06425 and AS188_RS12395 and AS188_RS05190.
- CTP + 1,2-diisopentadecanoyl-sn-glycerol 3-phosphate <=> PPi + H+ + CDP-1,2-diisopentadecanoylglycerol in the cytosol. isopentadecanoyl-phosphatidate cytidylyltransferase (EC 2.7.7.41), encoded by AS188_RS08275.
- Glycerol-3-phosphate + CDP-1,2-diisopentadecanoylglycerol <=> CMP + Diisopentadecanoylphosphatidylglycerophosphate in the cytosol. isopentadecanoyl-CDPdiacylglycerol:sn-glycerol-3-phosphate 3-phosphatidyltransferase (EC 2.7.8.5), encoded by AS188_RS08445 and AS188_RS15325.
- 2-Methylbutyryl-CoA + ACP <=> CoA + H+ + 2-methylbutyryl-ACP in the cytosol. 2-methylbutanoyl-CoA:[acyl-carrier-protein] transferase (EC 2.3.1.0), encoded by AS188_RS12145.
- Malonyl-acyl-carrierprotein- + 2-methylbutyryl-ACP => CO2 + ACP + 4-methyl-3-oxo-hexanoyl-ACP in the cytosol. 4-methyl-3-oxo-hexanoyl-ACP:malonyl-[acyl-carrier-protein] C-acyltransferase (decarboxylating) (EC 2.3.1.0), encoded by AS188_RS12150 and AS188_RS12160.
- Isobutyryl-CoA + ACP <=> CoA + H+ + isobutyryl-ACP in the cytosol. 2-methylpropionyl-CoA:[acyl-carrier-protein] transferase (EC 2.3.1.0), encoded by AS188_RS12145.
- Malonyl-acyl-carrierprotein- + isobutyryl-ACP => CO2 + ACP + 4-methyl-3-oxo-pentanoyl-ACP in the cytosol. 2-methylpropionyl-ACP:malonyl-[acyl-carrier-protein] C-acyltransferase (decarboxylating) (EC 2.3.1.0), encoded by AS188_RS12150 and AS188_RS12160.
- CoA + 2 H+ + 14-methyl-hexa-decanoyl-ACP <=> fa12coa + ACP in the cytosol. 14-methyl-hexa-decanoyl-ACP:[acyl-carrier-protein] transferase (EC 2.3.1.0), encoded by AS188_RS12145.
- fa12coa + 1-anteisoheptadecanoyl-sn-glycerol 3-phosphate => CoA + H+ + 1,2-dianteisoheptadecanoyl-sn-glycerol 3-phosphate in the cytosol. anteisoheptadecanoyl-1-acylglycerol-3-phosphate O-acyltransferase (EC 2.3.1.51), encoded by AS188_RS08905 and AS188_RS06425 and AS188_RS12395 and AS188_RS05190.
- CTP + 1,2-dianteisoheptadecanoyl-sn-glycerol 3-phosphate <=> PPi + H+ + CDP-1,2-dianteisoheptadecanoylglycerol in the cytosol. anteisoheptadecanoyl-phosphatidate cytidylyltransferase (EC 2.7.7.41), encoded by AS188_RS08275.
- Glycerol-3-phosphate + CDP-1,2-dianteisoheptadecanoylglycerol <=> CMP + Dianteisoheptadecanoylphosphatidylglycerophosphate in the cytosol. anteisoheptadecanoyl-CDPdiacylglycerol:sn-glycerol-3-phosphate 3-phosphatidyltransferase (EC 2.7.8.5), encoded by AS188_RS08445 and AS188_RS15325.
- H2O + Dianteisoheptadecanoylphosphatidylglycerophosphate => Phosphate + H+ + Dianteisoheptadecanoylphosphatidylglycerol in the cytosol. anteisoheptadecanoyl-Phosphatidylglycerophosphate phosphohydrolase (EC 3.1.3.27), no gene assigned.
- 2 Dianteisoheptadecanoylphosphatidylglycerol <=> Glycerol + Anteisoheptadecanoylcardiolipin (B. subtilis) in the cytosol. anteisoheptadecanoyl-cardiolipin synthase, encoded by AS188_RS02115 and AS188_RS00685.
- 2 Phosphatidylglycerol dioctadecanoyl <=> Glycerol + Stearoylcardiolipin (B. subtilis) in the cytosol. stearoyl-cardiolipin synthase, encoded by AS188_RS02115 and AS188_RS00685.
- 2 Diisoheptadecanoylphosphatidylglycerol <=> Glycerol + Isoheptadecanoylcardiolipin (B. subtilis) in the cytosol. isoheptadecanoyl-cardiolipin synthase, encoded by AS188_RS02115 and AS188_RS00685.
- 2 Phosphatidylglycerol ditetradecanoyl <=> Glycerol + Myristoylcardiolipin (B. subtilis) in the cytosol. myristoyl-cardiolipin synthase, encoded by AS188_RS02115 and AS188_RS00685.
- 2 Diisohexadecanoylphosphatidylglycerol <=> Glycerol + Isohexadecanoylcardiolipin (B. subtilis) in the cytosol. isohexadecanoyl-cardiolipin synthase, encoded by AS188_RS02115 and AS188_RS00685.
- 2 Diisopentadecanoylphosphatidylglycerol <=> Glycerol + Isopentadecanoylcardiolipin (B. subtilis) in the cytosol. isopentadecanoyl-cardiolipin synthase, encoded by AS188_RS02115 and AS188_RS00685.
- 2 Phosphatidylglycerol dihexadecanoyl <=> Glycerol + Palmitoylcardiolipin (B. subtilis) in the cytosol. palmitoyl-cardiolipin synthase, encoded by AS188_RS02115 and AS188_RS00685.
- 2 Diisotetradecanoylphosphatidylglycerol <=> Glycerol + Isotetradecanoylcardiolipin (B. subtilis) in the cytosol. isotetradecanoyl-cardiolipin synthase, encoded by AS188_RS02115 and AS188_RS00685.
- 2 Dianteisopentadecanoylphosphatidylglycerol <=> Glycerol + Anteisopentadecanoylcardiolipin (B. subtilis) in the cytosol. anteisopentadecanoyl-cardiolipin synthase, encoded by AS188_RS02115 and AS188_RS00685.
- 35.5403 H2O + 40.1102 ATP + 0.00309647 NAD + 0.00309647 NADP + 0.00309647 CoA + 0.00309647 FAD + 0.00309647 Pyridoxal phosphate + 0.00309647 S-Adenosyl-L-methionine + 0.219088 L-Glutamate + 0.00309647 Heme + 0.00309647 Mn2+ + 0.50987 Glycine + 0.00309647 Zn2+ + 0.427934 L-Alanine + 0.135407 GTP + 0.285438 L-Lysine + 0.200831 L-Aspartate + 0.00309647 GSH + 0.00309647 Sulfate + 0.246697 L-Arginine + 0.0841036 CTP + 0.219088 L-Glutamine + 0.179456 L-Serine + 0.00309647 TPP + 0.00309647 Cu2+ + 0.127801 L-Methionine + 0.0908319 UTP + 0.00309647 Ca2+ + 0.0472019 L-Tryptophan + 0.154519 L-Phenylalanine + 0.120677 L-Tyrosine + 0.0761465 L-Cysteine + 0.00309647 Tetrahydrofolate + 0.00309647 Cl- + 0.375389 L-Leucine + 0.00836073 dATP + 0.00309647 Putrescine + 0.0792636 L-Histidine + 0.184355 L-Proline + 0.200831 L-Asparagine + 0.00309647 Co2+ + 0.352233 L-Valine + 0.211073 L-Threonine + 0.00309647 Calomide + 0.00309647 10-Formyltetrahydrofolate + 0.00309647 K+ + 0.00309647 Riboflavin + 0.0236727 dGTP + 0.00309647 Mg + 0.00309647 Spermidine + 0.241799 L-Isoleucine + 0.00309647 5-Methyltetrahydrofolate + 0.0236727 dCTP + 0.00836073 TTP + 0.00309647 Siroheme + 0.0250106 Bactoprenyl diphosphate + 0.00309647 Fe2+ + 0.00309647 fe3 + 0.00309647 ACP + 0.00309647 2-Demethylmenaquinone 8 + 0.0250106 core oligosaccharide lipid A + 0.00309647 Menaquinone 8 + 0.010648 phosphatidylethanolamine dioctadecanoyl + 0.010648 Phosphatidylglycerol dioctadecanoyl + 0.00309647 Ubiquinone-8 + 0.0250106 Peptidoglycan polymer (n subunits) + 0.010648 Diisoheptadecanoylphosphatidylethanolamine + 0.010648 Dianteisoheptadecanoylphosphatidylethanolamine + 0.010648 Diisoheptadecanoylphosphatidylglycerol + 0.010648 Dianteisoheptadecanoylphosphatidylglycerol + 0.010648 Stearoylcardiolipin (B. subtilis) + 0.010648 Isoheptadecanoylcardiolipin (B. subtilis) + 0.010648 Anteisoheptadecanoylcardiolipin (B. subtilis) + Protein biosynthesis + DNA replication + RNA transcription => 40 ADP + 39.9969 Phosphate + 0.484585 PPi + 40 H+ + 0.00309647 Dimethylbenzimidazole + 0.00309647 Cobinamide + Biomass + 0.00309647 apo-ACP + 0.0250106 Peptidoglycan polymer (n-1 subunits) in the cytosol. GramNegativeBiomass auto biomass, no gene assigned.
- Undecaprenyl-diphospho-N-acetylmuramoyl--N-acetylglucosamine-L-ala-D-glu-meso-2-6-diaminopimeloyl-D-ala-D-ala + Peptidoglycan polymer (n-1 subunits) <=> Bactoprenyl diphosphate + Peptidoglycan polymer (n subunits) in the cytosol. Peptidoglycan subunit synthesis, encoded by AS188_RS14810.
- L-Serine + CDP-1,2-dianteisoheptadecanoylglycerol => CMP + 2 H+ + Dianteisoheptadecanoylphosphatidylserine in the cytosol. anteisoheptadecanoyl-CDPdiacylglycerol-serine O-phosphatidyltransferase (EC 2.7.8.8), no gene assigned.
- 2 H+ + Dianteisoheptadecanoylphosphatidylserine => CO2 + Dianteisoheptadecanoylphosphatidylethanolamine in the cytosol. anteisoheptadecanoyl-phosphatidylserine decarboxylase (EC 4.1.1.65), no gene assigned.
- Glycerol-3-phosphate + fa12coa => CoA + 1-anteisoheptadecanoyl-sn-glycerol 3-phosphate in the cytosol. anteisoheptadecanoyl-glycerol-3-phosphate O-acyltransferase (EC 2.3.1.15), no gene assigned.
- CoA + 2 H+ + 12-methyl-tetra-decanoyl-ACP <=> fa4coa + ACP in the cytosol. 12-methyl-tetra-decanoyl-ACP:[acyl-carrier-protein] transferase (EC 2.3.1.0), encoded by AS188_RS12145.
- fa4coa + 1-anteisopentadecanoyl-sn-glycerol 3-phosphate => CoA + H+ + 1,2-dianteisopentadecanoyl-sn-glycerol 3-phosphate in the cytosol. anteisopentadecanoyl-1-acylglycerol-3-phosphate O-acyltransferase (EC 2.3.1.51), encoded by AS188_RS08905 and AS188_RS06425 and AS188_RS12395 and AS188_RS05190.
- CTP + 1,2-dianteisopentadecanoyl-sn-glycerol 3-phosphate <=> PPi + H+ + CDP-1,2-dianteisopentadecanoylglycerol in the cytosol. anteisopentadecanoyl-phosphatidate cytidylyltransferase (EC 2.7.7.41), encoded by AS188_RS08275.
- Glycerol-3-phosphate + CDP-1,2-dianteisopentadecanoylglycerol <=> CMP + Dianteisopentadecanoylphosphatidylglycerophosphate in the cytosol. anteisopentadecanoyl-CDPdiacylglycerol:sn-glycerol-3-phosphate 3-phosphatidyltransferase (EC 2.7.8.5), encoded by AS188_RS08445 and AS188_RS15325.
- CoA + 2 H+ + 12-methyl-tridecanoyl-ACP <=> fa1coa + ACP in the cytosol. 12-methyl-tridecanoyl-ACP:[acyl-carrier-protein] transferase (EC 2.3.1.0), encoded by AS188_RS12145.
- fa1coa + 1-isotetradecanoyl-sn-glycerol 3-phosphate => CoA + H+ + 1,2-diisotetradecanoyl-sn-glycerol 3-phosphate in the cytosol. isotetradecanoyl-1-acylglycerol-3-phosphate O-acyltransferase (EC 2.3.1.51), encoded by AS188_RS08905 and AS188_RS06425 and AS188_RS12395 and AS188_RS05190.
- CTP + 1,2-diisotetradecanoyl-sn-glycerol 3-phosphate <=> PPi + H+ + CDP-1,2-diisotetradecanoylglycerol in the cytosol. isotetradecanoyl-phosphatidate cytidylyltransferase (EC 2.7.7.41), encoded by AS188_RS08275.
- Glycerol-3-phosphate + CDP-1,2-diisotetradecanoylglycerol <=> CMP + Diisotetradecanoylphosphatidylglycerophosphate in the cytosol. isotetradecanoyl-CDPdiacylglycerol:sn-glycerol-3-phosphate 3-phosphatidyltransferase (EC 2.7.8.5), encoded by AS188_RS08445 and AS188_RS15325.
- CoA + 2 H+ + 15-methyl-hexa-decanoyl-ACP <=> fa11coa + ACP in the cytosol. 15-methyl-hexa-decanoyl-ACP:[acyl-carrier-protein] transferase (EC 2.3.1.0), encoded by AS188_RS12145.
- fa11coa + 1-isoheptadecanoyl-sn-glycerol 3-phosphate => CoA + H+ + 1,2-diisoheptadecanoyl-sn-glycerol 3-phosphate in the cytosol. isoheptadecanoyl-1-acylglycerol-3-phosphate O-acyltransferase (EC 2.3.1.51), encoded by AS188_RS08905 and AS188_RS06425 and AS188_RS12395 and AS188_RS05190.
- CTP + 1,2-diisoheptadecanoyl-sn-glycerol 3-phosphate <=> PPi + H+ + CDP-1,2-diisoheptadecanoylglycerol in the cytosol. isoheptadecanoyl-phosphatidate cytidylyltransferase (EC 2.7.7.41), encoded by AS188_RS08275.
- Glycerol-3-phosphate + CDP-1,2-diisoheptadecanoylglycerol <=> CMP + Diisoheptadecanoylphosphatidylglycerophosphate in the cytosol. isoheptadecanoyl-CDPdiacylglycerol:sn-glycerol-3-phosphate 3-phosphatidyltransferase (EC 2.7.8.5), encoded by AS188_RS08445 and AS188_RS15325.
- H2O + Diisoheptadecanoylphosphatidylglycerophosphate => Phosphate + H+ + Diisoheptadecanoylphosphatidylglycerol in the cytosol. isoheptadecanoyl-Phosphatidylglycerophosphate phosphohydrolase (EC 3.1.3.27), no gene assigned.
- L-Serine + CDP-1,2-diisoheptadecanoylglycerol => CMP + 2 H+ + Diisoheptadecanoylphosphatidylserine in the cytosol. isoheptadecanoyl-CDPdiacylglycerol-serine O-phosphatidyltransferase (EC 2.7.8.8), no gene assigned.
- 2 H+ + Diisoheptadecanoylphosphatidylserine => CO2 + Diisoheptadecanoylphosphatidylethanolamine in the cytosol. isoheptadecanoyl-phosphatidylserine decarboxylase (EC 4.1.1.65), no gene assigned.
- Glycerol-3-phosphate + fa11coa => CoA + 1-isoheptadecanoyl-sn-glycerol 3-phosphate in the cytosol. isoheptadecanoyl-glycerol-3-phosphate O-acyltransferase (EC 2.3.1.15), no gene assigned.
- Isovaleryl-CoA + ACP <=> CoA + H+ + isovaleryl-ACP in the cytosol. 3-methylbutanoyl-CoA:[acyl-carrier-protein] transferase (EC 2.3.1.0), encoded by AS188_RS12145.
- Malonyl-acyl-carrierprotein- + isovaleryl-ACP => CO2 + ACP + 5-methyl-3-oxo-hexanoyl-ACP in the cytosol. 3-methylbutanoyl-ACP:malonyl-[acyl-carrier-protein] C-acyltransferase (decarboxylating) (EC 2.3.1.0), encoded by AS188_RS12150 and AS188_RS12160.
- NADPH + H+ + 5-methyl-3-oxo-hexanoyl-ACP <=> NADP + 5-methyl-3-hydroxy-hexanoyl-ACP in the cytosol. 5-methyl-3-oxo-hexanoyl-ACP:NADP+ oxidoreductase (EC 1.1.1.0), encoded by AS188_RS09780 and AS188_RS02565 and AS188_RS08070 and AS188_RS10465 and AS188_RS15745 and AS188_RS03480 and AS188_RS04765 and AS188_RS04345.
- 5-methyl-3-hydroxy-hexanoyl-ACP => H2O + 5-methyl-trans-hex-2-enoyl-ACP in the cytosol. 5-methyl-3-hydroxy-hexanoyl-ACP hydro-lyase (EC 4.2.1.0), no gene assigned.
- NADPH + H+ + 5-methyl-trans-hex-2-enoyl-ACP => NADP + 5-methyl-hexanoyl-ACP in the cytosol. 5-methyl-trans-hex-2-enoyl-ACP:NADP+ oxidoreductase (A-specific) (EC 1.3.1.0), encoded by AS188_RS09785.
- Malonyl-acyl-carrierprotein- + 5-methyl-hexanoyl-ACP => CO2 + ACP + 7-methyl-3-oxo-octanoyl-ACP in the cytosol. 5-methyl-hexanoyl-ACP:malonyl-[acyl-carrier-protein] C-acyltransferase (decarboxylating) (EC 2.3.1.0), encoded by AS188_RS12150 and AS188_RS12160.
- NADPH + H+ + 7-methyl-3-oxo-octanoyl-ACP <=> NADP + 7-methyl-3-hydroxy-octanoyl-ACP in the cytosol. 7-methyl-3-oxo-octanoyl-ACP:NADP+ oxidoreductase (EC 1.1.1.0), encoded by AS188_RS09780 and AS188_RS02565 and AS188_RS08070 and AS188_RS15745 and AS188_RS10465 and AS188_RS03480 and AS188_RS04765 and AS188_RS04345.
- 7-methyl-3-hydroxy-octanoyl-ACP => H2O + 7-methyl-trans-oct-2-enoyl-ACP in the cytosol. 7-methyl-3-hydroxy-octanoyl-ACP hydro-lyase (EC 4.2.1.0), no gene assigned.
- NADPH + H+ + 7-methyl-trans-oct-2-enoyl-ACP => NADP + 7-methyl-octanoyl-ACP in the cytosol. 7-methyl-trans-oct-2-enoyl-ACP:NADP+ oxidoreductase (A-specific) (EC 1.3.1.0), encoded by AS188_RS09785.
- Malonyl-acyl-carrierprotein- + 7-methyl-octanoyl-ACP => CO2 + ACP + 9-methyl-3-oxo-decanoyl-ACP in the cytosol. 7-methyl-octanoyl-ACP:malonyl-[acyl-carrier-protein] C-acyltransferase (decarboxylating) (EC 2.3.1.0), encoded by AS188_RS12150 and AS188_RS12160.
- NADPH + H+ + 9-methyl-3-oxo-decanoyl-ACP <=> NADP + 9-methyl-3-hydroxy-decanoyl-ACP in the cytosol. 9-methyl-3-oxo-decanoyl-ACP:NADP+ oxidoreductase (EC 1.1.1.0), encoded by AS188_RS09780 and AS188_RS02565 and AS188_RS08070 and AS188_RS04765 and AS188_RS15745 and AS188_RS03480 and AS188_RS10465 and AS188_RS04345.
- 9-methyl-3-hydroxy-decanoyl-ACP => H2O + 9-methyl-trans-dec-2-enoyl-ACP in the cytosol. 9-methyl-3-hydroxy-decanoyl-ACP hydro-lyase (EC 4.2.1.0), no gene assigned.
- NADPH + H+ + 9-methyl-trans-dec-2-enoyl-ACP => NADP + 9-methyl-decanoyl-ACP in the cytosol. 9-methyl-trans-dec-2-enoyl-ACP:NADP+ oxidoreductase (A-specific) (EC 1.3.1.0), encoded by AS188_RS09785.
- Malonyl-acyl-carrierprotein- + 9-methyl-decanoyl-ACP => CO2 + ACP + 11-methyl-3-oxo-dodecanoyl-ACP in the cytosol. 9-methyl-decanoyl-ACP:malonyl-[acyl-carrier-protein] C-acyltransferase (decarboxylating) (EC 2.3.1.0), encoded by AS188_RS12150 and AS188_RS12160.
- NADPH + H+ + 11-methyl-3-oxo-dodecanoyl-ACP <=> NADP + 11-methyl-3-hydroxy-dodecanoyl-ACP in the cytosol. 11-methyl-3-oxo-dodecanoyl-ACP:NADP+ oxidoreductase (EC 1.1.1.0), encoded by AS188_RS09780 and AS188_RS02565 and AS188_RS08070 and AS188_RS04765 and AS188_RS10465 and AS188_RS15745 and AS188_RS03480 and AS188_RS04345.
- 11-methyl-3-hydroxy-dodecanoyl-ACP => H2O + 11-methyl-trans-dodec-2-enoyl-ACP in the cytosol. 11-methyl-3-hydroxy-dodecanoyl-ACP hydro-lyase (EC 4.2.1.0), no gene assigned.
- NADPH + H+ + 11-methyl-trans-dodec-2-enoyl-ACP => NADP + 11-methyl-dodecanoyl-ACP in the cytosol. 11-methyl-trans-dodec-2-enoyl-ACP:NADP+ oxidoreductase (A-specific) (EC 1.3.1.0), encoded by AS188_RS09785.
- Malonyl-acyl-carrierprotein- + 11-methyl-dodecanoyl-ACP => CO2 + ACP + 13-methyl-3-oxo-tetra-decanoyl-ACP in the cytosol. 11-methyl-dodecanoyl-ACP:malonyl-[acyl-carrier-protein] C-acyltransferase (decarboxylating) (EC 2.3.1.0), encoded by AS188_RS12150 and AS188_RS12160.
- NADPH + H+ + 13-methyl-3-oxo-tetra-decanoyl-ACP <=> NADP + 13-methyl-3-hydroxy-tetra-decanoyl-ACP in the cytosol. 13-methyl-3-oxo-tetra-decanoyl-ACP:NADP+ oxidoreductase (EC 1.1.1.0), encoded by AS188_RS09780 and AS188_RS02565 and AS188_RS08070 and AS188_RS15745 and AS188_RS10465 and AS188_RS03480 and AS188_RS04765 and AS188_RS04345.
- 13-methyl-3-hydroxy-tetra-decanoyl-ACP => H2O + 13-methyl-trans-tetra-dec-2-enoyl-ACP in the cytosol. 13-methyl-3-hydroxy-tetra-decanoyl-ACP hydro-lyase (EC 4.2.1.0), no gene assigned.
- NADPH + H+ + 13-methyl-trans-tetra-dec-2-enoyl-ACP => NADP + 13-methyl-tetra-decanoyl-ACP in the cytosol. 13-methyl-trans-tetra-dec-2-enoyl-ACP:NADP+ oxidoreductase (A-specific) (EC 1.3.1.0), encoded by AS188_RS09785.
- Malonyl-acyl-carrierprotein- + 13-methyl-tetra-decanoyl-ACP => CO2 + ACP + 15-methyl-3-oxo-hexa-decanoyl-ACP in the cytosol. 13-methyl-tetra-decanoyl-ACP:malonyl-[acyl-carrier-protein] C-acyltransferase (decarboxylating) (EC 2.3.1.0), encoded by AS188_RS12150 and AS188_RS12160.
- NADPH + H+ + 15-methyl-3-oxo-hexa-decanoyl-ACP <=> NADP + 15-methyl-3-hydroxy-hexa-decanoyl-ACP in the cytosol. 15-methyl-3-oxo-hexa-decanoyl-ACP:NADP+ oxidoreductase (EC 1.1.1.0), encoded by AS188_RS09780 and AS188_RS02565 and AS188_RS08070 and AS188_RS04765 and AS188_RS10465 and AS188_RS15745 and AS188_RS03480 and AS188_RS04345.
- 15-methyl-3-hydroxy-hexa-decanoyl-ACP => H2O + 15-methyl-trans-hexa-dec-2-enoyl-ACP in the cytosol. 15-methyl-3-hydroxy-hexa-decanoyl-ACP hydro-lyase (EC 4.2.1.0), no gene assigned.
- NADPH + H+ + 15-methyl-trans-hexa-dec-2-enoyl-ACP => NADP + 15-methyl-hexa-decanoyl-ACP in the cytosol. 15-methyl-trans-hexa-dec-2-enoyl-ACP:NADP+ oxidoreductase (A-specific) (EC 1.3.1.0), encoded by AS188_RS09785.
- NADPH + H+ + 4-methyl-3-oxo-pentanoyl-ACP <=> NADP + 4-methyl-3-hydroxy-pentanoyl-ACP in the cytosol. 4-methyl-3-oxo-pentanoyl-ACP:NADP+ oxidoreductase (EC 1.1.1.0), encoded by AS188_RS09780 and AS188_RS02565 and AS188_RS08070 and AS188_RS15745 and AS188_RS10465 and AS188_RS03480 and AS188_RS04765 and AS188_RS04345.
- NADPH + H+ + 4-methyl-3-oxo-hexanoyl-ACP <=> NADP + 4-methyl-3-hydroxy-hexanoyl-ACP in the cytosol. 4-methyl-3-oxo-hexanoyl-ACP:NADP+ oxidoreductase (EC 1.1.1.0), encoded by AS188_RS09780 and AS188_RS02565 and AS188_RS08070 and AS188_RS10465 and AS188_RS15745 and AS188_RS04765 and AS188_RS03480 and AS188_RS04345.
- 4-methyl-3-hydroxy-hexanoyl-ACP => H2O + 4-methyl-trans-hex-2-enoyl-ACP in the cytosol. 4-methyl-3-hydroxy-hexanoyl-ACP hydro-lyase (EC 4.2.1.0), no gene assigned.
- NADPH + H+ + 4-methyl-trans-hex-2-enoyl-ACP => NADP + 4-methyl-hexanoyl-ACP in the cytosol. 4-methyl-trans-hex-2-enoyl-ACP:NADP+ oxidoreductase (A-specific) (EC 1.3.1.0), encoded by AS188_RS09785.
- Malonyl-acyl-carrierprotein- + 4-methyl-hexanoyl-ACP => CO2 + ACP + 6-methyl-3-oxo-octanoyl-ACP in the cytosol. 4-methyl-hexanoyl-ACP:malonyl-[acyl-carrier-protein] C-acyltransferase (decarboxylating) (EC 2.3.1.0), encoded by AS188_RS12150 and AS188_RS12160.
- NADPH + H+ + 6-methyl-3-oxo-octanoyl-ACP <=> NADP + 6-methyl-3-hydroxy-octanoyl-ACP in the cytosol. 6-methyl-3-oxo-octanoyl-ACP:NADP+ oxidoreductase (EC 1.1.1.0), encoded by AS188_RS09780 and AS188_RS02565 and AS188_RS08070 and AS188_RS15745 and AS188_RS04765 and AS188_RS03480 and AS188_RS10465 and AS188_RS04345.
- 6-methyl-3-hydroxy-octanoyl-ACP => H2O + 6-methyl-trans-oct-2-enoyl-ACP in the cytosol. 6-methyl-3-hydroxy-octanoyl-ACP hydro-lyase (EC 4.2.1.0), no gene assigned.
- NADPH + H+ + 6-methyl-trans-oct-2-enoyl-ACP => NADP + 6-methyl-octanoyl-ACP in the cytosol. 6-methyl-trans-oct-2-enoyl-ACP:NADP+ oxidoreductase (A-specific) (EC 1.3.1.0), encoded by AS188_RS09785.
- Malonyl-acyl-carrierprotein- + 6-methyl-octanoyl-ACP => CO2 + ACP + 8-methyl-3-oxo-decanoyl-ACP in the cytosol. 6-methyl-octanoyl-ACP:malonyl-[acyl-carrier-protein] C-acyltransferase (decarboxylating) (EC 2.3.1.0), encoded by AS188_RS12150 and AS188_RS12160.
- NADPH + H+ + 8-methyl-3-oxo-decanoyl-ACP <=> NADP + 8-methyl-3-hydroxy-decanoyl-ACP in the cytosol. 8-methyl-3-oxo-decanoyl-ACP:NADP+ oxidoreductase (EC 1.1.1.0), encoded by AS188_RS09780 and AS188_RS02565 and AS188_RS08070 and AS188_RS15745 and AS188_RS10465 and AS188_RS03480 and AS188_RS04765 and AS188_RS04345.
- 8-methyl-3-hydroxy-decanoyl-ACP => H2O + 8-methyl-trans-dec-2-enoyl-ACP in the cytosol. 8-methyl-3-hydroxy-decanoyl-ACP hydro-lyase (EC 4.2.1.0), no gene assigned.
- NADPH + H+ + 8-methyl-trans-dec-2-enoyl-ACP => NADP + 8-methyl-decanoyl-ACP in the cytosol. 8-methyl-trans-dec-2-enoyl-ACP:NADP+ oxidoreductase (A-specific) (EC 1.3.1.0), encoded by AS188_RS09785.
- Malonyl-acyl-carrierprotein- + 8-methyl-decanoyl-ACP => CO2 + ACP + 10-methyl-3-oxo-dodecanoyl-ACP in the cytosol. 8-methyl-decanoyl-ACP:malonyl-[acyl-carrier-protein] C-acyltransferase (decarboxylating) (EC 2.3.1.0), encoded by AS188_RS12150 and AS188_RS12160.
- NADPH + H+ + 10-methyl-3-oxo-dodecanoyl-ACP <=> NADP + 10-methyl-3-hydroxy-dodecanoyl-ACP in the cytosol. 10-methyl-3-oxo-dodecanoyl-ACP:NADP+ oxidoreductase (EC 1.1.1.0), encoded by AS188_RS09780 and AS188_RS02565 and AS188_RS08070 and AS188_RS04765 and AS188_RS10465 and AS188_RS03480 and AS188_RS15745 and AS188_RS04345.
- 10-methyl-3-hydroxy-dodecanoyl-ACP => H2O + 10-methyl-trans-dodec-2-enoyl-ACP in the cytosol. 10-methyl-3-hydroxy-dodecanoyl-ACP hydro-lyase (EC 4.2.1.0), no gene assigned.
- NADPH + H+ + 10-methyl-trans-dodec-2-enoyl-ACP => NADP + 10-methyl-dodecanoyl-ACP in the cytosol. 10-methyl-trans-dodec-2-enoyl-ACP:NADP+ oxidoreductase (A-specific) (EC 1.3.1.0), encoded by AS188_RS09785.
- Malonyl-acyl-carrierprotein- + 10-methyl-dodecanoyl-ACP => CO2 + ACP + 12-methyl-3-oxo-tetra-decanoyl-ACP in the cytosol. 10-methyl-dodecanoyl-ACP:malonyl-[acyl-carrier-protein] C-acyltransferase (decarboxylating) (EC 2.3.1.0), encoded by AS188_RS12150 and AS188_RS12160.